# Protein export - Citrobacter sp. CRE-46
KEGG pathway cie03060
Organism: Citrobacter sp. CRE-46 (Prokaryotes > Bacteria > Enterobacteria > Citrobacter)
Genes are placed on KEGG's reference pathway by orthology. The organism may not use every step.
Only part of this genome's gene assignments is listed here.
Class: Genetic Information Processing > Folding, sorting and degradation

[Genes]
  ffs (AN232_24040): signal recognition particle sRNA small type [K01983]
  AN232_25980: preprotein translocase subunit SecA [K03070; EC 7.4.2.8]
  secD (AN232_24325): preprotein translocase subunit SecD [K03072]
  AN232_03040: protein translocase subunit SecE [K03073]
  AN232_10725: signal peptidase I [K03100; EC 3.4.21.89]
  lspA (AN232_00065): lipoprotein signal peptidase [K03101; EC 3.4.23.36]
  AN232_10515: signal recognition particle protein [K03106; EC 3.6.5.4]
